Reactions with no subsystem in an organism or community that the file does not name (part 48 of 106)
Subsystem of modelKMX_SOD (edkerk/pcSecYeastSpecies), a genome-scale metabolic model of an organism or community that the file does not name. It holds 17127 reactions and 738 genes.

10011. (R,R)-Butane-2,3-diol:NAD+ oxidoreductase
   NAD + (R,R)-2,3-butanediol -> H+ + NADH + (R)-acetoin  (cytoplasm)
   Genes: KLMA_50017

10012. (R,R)-Butane-2,3-diol:NAD+ oxidoreductase
   H+ + NADH + (R)-acetoin -> NAD + (R,R)-2,3-butanediol  (cytoplasm)
   Genes: KLMA_50017

10013. (R)-Acetoin:NAD+ oxidoreductase
   NAD + (R)-acetoin -> H+ + NADH + diacetyl  (cytoplasm)
   Genes: KLMA_50016

10014. (R)-Acetoin:NAD+ oxidoreductase
   H+ + NADH + diacetyl -> NAD + (R)-acetoin  (cytoplasm)
   Genes: KLMA_50016

10015. (R)-Acetoin:NAD+ oxidoreductase
   NAD + (R)-acetoin -> H+ + NADH + diacetyl  (cytoplasm)
   Genes: KLMA_50017

10016. (R)-Acetoin:NAD+ oxidoreductase
   H+ + NADH + diacetyl -> NAD + (R)-acetoin  (cytoplasm)
   Genes: KLMA_50017

10017. Octanoyl-CoA:oxygen 2-oxidoreductase
   H+ + FAD + octanoyl-CoA -> FADH2 + trans-oct-2-enoyl-CoA  (cytoplasm)
   Genes: KLMA_60029

10018. Octanoyl-CoA:oxygen 2-oxidoreductase
   H+ + FAD + octanoyl-CoA -> FADH2 + trans-oct-2-enoyl-CoA  (cytoplasm)
   Genes: KLMA_20263

10019. Hexanoyl-CoA:(acceptor) 2,3-oxidoreductase
   H+ + FAD + hexanoyl-CoA -> FADH2 + trans-hex-2-enoyl-CoA  (cytoplasm)
   Genes: KLMA_60029

10020. Hexanoyl-CoA:(acceptor) 2,3-oxidoreductase
   H+ + FAD + hexanoyl-CoA -> FADH2 + trans-hex-2-enoyl-CoA  (cytoplasm)
   Genes: KLMA_20263

10021. Decanoyl-CoA:(acceptor) 2,3-oxidoreductase
   H+ + FAD + decanoyl-CoA -> FADH2 + trans-dec-2-enoyl-CoA  (cytoplasm)
   Genes: KLMA_60029

10022. Decanoyl-CoA:(acceptor) 2,3-oxidoreductase
   H+ + FAD + decanoyl-CoA -> FADH2 + trans-dec-2-enoyl-CoA  (cytoplasm)
   Genes: KLMA_20263

10023. biotin-carboxyl-carrier-protein:carbon-dioxide ligase (ADP-forming)
   ATP + bicarbonate + holo-[carboxylase] -> H+ + ADP + phosphate + carboxybiotin-carboxyl-carrier protein  (mitochondrion)
   Genes: KLMA_60469

10024. biotin-carboxyl-carrier-protein:carbon-dioxide ligase (ADP-forming)
   H+ + ADP + phosphate + carboxybiotin-carboxyl-carrier protein -> ATP + bicarbonate + holo-[carboxylase]  (mitochondrion)
   Genes: KLMA_60469

10025. hydrogen-carbonate:L-glutamine amido-ligase (ADP-forming, carbamate-phosphorylating)
   H2O + 2 ATP + bicarbonate + L-glutamine -> 2 H+ + 2 ADP + phosphate + carbamoyl phosphate + L-glutamate  (mitochondrion)
   Genes: KLMA_60286 and KLMA_80178

10026. 2 ATP[m]+bicarbonate[m]+ammonium[m]<=>2 ADP[m]+carbamoyl phosphate[m]+phosphate[m]
   2 H+ + 2 ADP + phosphate + carbamoyl phosphate -> 2 ATP + ammonium + bicarbonate  (mitochondrion)
   Genes: KLMA_60286

10027. hydrogen-carbonate:L-glutamine amido-ligase (ADP-forming, carbamate-phosphorylating)
   H2O + 2 ATP + bicarbonate + L-glutamine -> 2 H+ + 2 ADP + phosphate + carbamoyl phosphate + L-glutamate  (mitochondrion)
   Genes: KLMA_60037

10028. 2 ATP[m]+bicarbonate[m]+ammonium[m]<=>2 ADP[m]+carbamoyl phosphate[m]+phosphate[m]
   2 H+ + 2 ADP + phosphate + carbamoyl phosphate -> 2 ATP + ammonium + bicarbonate  (mitochondrion)
   Genes: KLMA_80178

10029. 2 ATP[m]+bicarbonate[m]+ammonium[m]<=>2 ADP[m]+carbamoyl phosphate[m]+phosphate[m]
   2 ATP + ammonium + bicarbonate -> 2 H+ + 2 ADP + phosphate + carbamoyl phosphate  (mitochondrion)
   Genes: KLMA_60286

10030. 2 ATP[m]+bicarbonate[m]+ammonium[m]<=>2 ADP[m]+carbamoyl phosphate[m]+phosphate[m]
   2 H+ + 2 ADP + phosphate + carbamoyl phosphate -> 2 ATP + ammonium + bicarbonate  (mitochondrion)
   Genes: KLMA_60037

10031. 2 ATP[m]+bicarbonate[m]+ammonium[m]<=>2 ADP[m]+carbamoyl phosphate[m]+phosphate[m]
   2 ATP + ammonium + bicarbonate -> 2 H+ + 2 ADP + phosphate + carbamoyl phosphate  (mitochondrion)
   Genes: KLMA_80178

10032. 2 ATP[m]+bicarbonate[m]+ammonium[m]<=>2 ADP[m]+carbamoyl phosphate[m]+phosphate[m]
   2 ATP + ammonium + bicarbonate -> 2 H+ + 2 ADP + phosphate + carbamoyl phosphate  (mitochondrion)
   Genes: KLMA_60037

10033. threonylcarbamoyladenylate synthase in mitochondrion
   ATP + bicarbonate + L-threonine -> H2O + diphosphate + TC-AMP  (mitochondrion)

10034. Palmitoyl-CoA hydrolase
   H2O + palmitoyl-CoA -> H+ + CoA + palmitate  (mitochondrion)
   Genes: KLMA_60086

10035. 3alpha,7alpha,24-trihydroxy-5beta-cholestanoyl-CoA:NAD+ oxidoreductase
   NAD + 3alpha,7alpha,24-trihydroxy-5beta-cholestanoyl-CoA -> H+ + NADH + 3alpha,7alpha-dihydroxy-5beta-24-oxocholestanoyl-CoA  (cytoplasm)
   Genes: KLMA_70426

10036. 3alpha,7alpha,24-trihydroxy-5beta-cholestanoyl-CoA:NAD+ oxidoreductase
   H+ + NADH + 3alpha,7alpha-dihydroxy-5beta-24-oxocholestanoyl-CoA -> NAD + 3alpha,7alpha,24-trihydroxy-5beta-cholestanoyl-CoA  (cytoplasm)
   Genes: KLMA_70426

10037. 3alpha,7alpha,24-trihydroxy-5beta-cholestanoyl-CoA:NAD+ oxidoreductase
   NAD + 3alpha,7alpha,24-trihydroxy-5beta-cholestanoyl-CoA -> H+ + NADH + 3alpha,7alpha-dihydroxy-5beta-24-oxocholestanoyl-CoA  (cytoplasm)
   Genes: KLMA_30357

10038. 3alpha,7alpha,24-trihydroxy-5beta-cholestanoyl-CoA:NAD+ oxidoreductase
   H+ + NADH + 3alpha,7alpha-dihydroxy-5beta-24-oxocholestanoyl-CoA -> NAD + 3alpha,7alpha,24-trihydroxy-5beta-cholestanoyl-CoA  (cytoplasm)
   Genes: KLMA_30357

10039. 3alpha,7alpha,12alpha,24-tetrahydroxy-5beta-cholestanoyl-CoA:NAD+ oxidoreductase
   NAD + 3alpha,7alpha,12alpha,24-tetrahydroxy-5beta-cholestanoyl-CoA -> H+ + NADH + 3alpha,7alpha,12alpha-trihydroxy-5beta-24-oxocholestanoyl-CoA  (cytoplasm)
   Genes: KLMA_70426

10040. 3alpha,7alpha,12alpha,24-tetrahydroxy-5beta-cholestanoyl-CoA:NAD+ oxidoreductase
   H+ + NADH + 3alpha,7alpha,12alpha-trihydroxy-5beta-24-oxocholestanoyl-CoA -> NAD + 3alpha,7alpha,12alpha,24-tetrahydroxy-5beta-cholestanoyl-CoA  (cytoplasm)
   Genes: KLMA_70426

10041. Phosphatidylcholine 2-acylhydrolase
   1-acylglycerophosphocholine[endoplasmic reticulum] + fatty acid[endoplasmic reticulum] -> H2O[endoplasmic reticulum] + phosphatidylcholine[endoplasmic reticulum]
   Genes: KLMA_10402

10042. Phosphatidylcholine 2-acylhydrolase
   H2O[endoplasmic reticulum] + phosphatidylcholine[endoplasmic reticulum] -> 1-acylglycerophosphocholine[endoplasmic reticulum] + fatty acid[endoplasmic reticulum]
   Genes: KLMA_10402

10043. G00171[r]+H2O[r]<=>D-glucose[r]+G00010[r]
   H2O[endoplasmic reticulum] + G00171[endoplasmic reticulum] -> D-glucose[endoplasmic reticulum] + G00010[endoplasmic reticulum]
   Genes: KLMA_20272

10044. G00171[r]+H2O[r]<=>D-glucose[r]+G00010[r]
   D-glucose[endoplasmic reticulum] + G00010[endoplasmic reticulum] -> H2O[endoplasmic reticulum] + G00171[endoplasmic reticulum]
   Genes: KLMA_20272

10045. Parathion,reduced-flavoprotein:oxygen oxidoreductase
   H2O[endoplasmic reticulum] + oxidized flavoprotein[endoplasmic reticulum] + paraoxon[endoplasmic reticulum] + polysulphur[endoplasmic reticulum] -> oxygen[endoplasmic reticulum] + reduced flavoprotein[endoplasmic reticulum] + parathion[endoplasmic reticulum]
   Genes: KLMA_10298

10046. substrate,reduced-flaboprotein:oxygen oxidoreductase (RH-hydroxylating or -epoxidizing)
   melatonin[endoplasmic reticulum] + oxygen[endoplasmic reticulum] + reduced flavoprotein[endoplasmic reticulum] -> H2O[endoplasmic reticulum] + 6-hydroxymelatonin[endoplasmic reticulum] + oxidized flavoprotein[endoplasmic reticulum]
   Genes: KLMA_10298

10047. 1,2-Diacyl-sn-glycerol acylhydrolase
   1,2-diacyl-sn-glycerol[endoplasmic reticulum] + H2O[endoplasmic reticulum] -> fatty acid[endoplasmic reticulum] + 2-acylglycerol[endoplasmic reticulum]
   Genes: KLMA_30505

10048. 2-acylglycerol[r]+acyl-CoA[r] => coenzyme A[r]+diglyceride[r]
   2-acylglycerol[endoplasmic reticulum] + acyl-CoA[endoplasmic reticulum] -> diglyceride[endoplasmic reticulum] + coenzyme A[endoplasmic reticulum]
   Genes: KLMA_20208

10049. 1,2-Diacyl-sn-glycerol acylhydrolase
   1,2-diacyl-sn-glycerol[endoplasmic reticulum] + H2O[endoplasmic reticulum] -> fatty acid[endoplasmic reticulum] + 2-acylglycerol[endoplasmic reticulum]
   Genes: KLMA_60413

10050. 1,2-Diacyl-sn-glycerol acylhydrolase
   1,2-diacyl-sn-glycerol[endoplasmic reticulum] + H2O[endoplasmic reticulum] -> fatty acid[endoplasmic reticulum] + 2-acylglycerol[endoplasmic reticulum]
   Genes: KLMA_60415

10051. 1,2-Diacyl-sn-glycerol acylhydrolase
   1,2-diacyl-sn-glycerol[endoplasmic reticulum] + H2O[endoplasmic reticulum] -> fatty acid[endoplasmic reticulum] + 2-acylglycerol[endoplasmic reticulum]
   Genes: KLMA_60426

10052. 1,2-Diacyl-sn-glycerol acylhydrolase
   1,2-diacyl-sn-glycerol[endoplasmic reticulum] + H2O[endoplasmic reticulum] -> fatty acid[endoplasmic reticulum] + 2-acylglycerol[endoplasmic reticulum]
   Genes: KLMA_10741

10053. 1,2-Diacyl-sn-glycerol acylhydrolase
   1,2-diacyl-sn-glycerol[endoplasmic reticulum] + H2O[endoplasmic reticulum] -> fatty acid[endoplasmic reticulum] + 2-acylglycerol[endoplasmic reticulum]
   Genes: KLMA_10124

10054. 1,2-Diacyl-sn-glycerol acylhydrolase
   1,2-diacyl-sn-glycerol[endoplasmic reticulum] + H2O[endoplasmic reticulum] -> fatty acid[endoplasmic reticulum] + 2-acylglycerol[endoplasmic reticulum]
   Genes: KLMA_10508

10055. 1,2-Diacyl-sn-glycerol acylhydrolase
   1,2-diacyl-sn-glycerol[endoplasmic reticulum] + H2O[endoplasmic reticulum] -> fatty acid[endoplasmic reticulum] + 2-acylglycerol[endoplasmic reticulum]
   Genes: KLMA_10402

10056. Parathion,reduced-flavoprotein:oxygen oxidoreductase
   oxygen[endoplasmic reticulum] + reduced flavoprotein[endoplasmic reticulum] + parathion[endoplasmic reticulum] -> H2O[endoplasmic reticulum] + oxidized flavoprotein[endoplasmic reticulum] + paraoxon[endoplasmic reticulum] + polysulphur[endoplasmic reticulum]
   Genes: KLMA_10298

10057. (7E,9E,11Z,14Z)-(5S,6S)-5,6-Epoxyicosa-7,9,11,14-tetraenoate hydrolase
   H2O + leukotriene A4 -> leukotriene B4  (cytoplasm)
   Genes: KLMA_80149

10058. (7E,9E,11Z,14Z)-(5S,6S)-5,6-Epoxyicosa-7,9,11,14-tetraenoate hydrolase
   leukotriene B4 -> H2O + leukotriene A4  (cytoplasm)
   Genes: KLMA_80149

10059. (7E,9E,11Z,14Z)-(5S,6S)-5,6-Epoxyicosa-7,9,11,14-tetraenoate hydrolase
   H2O + leukotriene A4 -> leukotriene B4  (mitochondrion)
   Genes: KLMA_80149

10060. (7E,9E,11Z,14Z)-(5S,6S)-5,6-Epoxyicosa-7,9,11,14-tetraenoate hydrolase
   leukotriene B4 -> H2O + leukotriene A4  (mitochondrion)
   Genes: KLMA_80149

10061. 3-hydroxy-OPC8-CoA[c]<=>H2O[c]+trans-2-enoyl-OPC8-CoA[c]
   3-hydroxy-OPC8-CoA -> H2O + trans-2-enoyl-OPC8-CoA  (cytoplasm)
   Genes: KLMA_70426

10062. 3-hydroxy-OPC8-CoA[c]<=>H2O[c]+trans-2-enoyl-OPC8-CoA[c]
   H2O + trans-2-enoyl-OPC8-CoA -> 3-hydroxy-OPC8-CoA  (cytoplasm)
   Genes: KLMA_70426

10063. 3-hydroxy-OPC8-CoA[c]+NAD[c]<=>3-oxo-OPC8-CoA[c]+H+[c]+NADH[c]
   NAD + 3-hydroxy-OPC8-CoA -> H+ + NADH + 3-oxo-OPC8-CoA  (cytoplasm)
   Genes: KLMA_70426

10064. 3-hydroxy-OPC8-CoA[c]+NAD[c]<=>3-oxo-OPC8-CoA[c]+H+[c]+NADH[c]
   H+ + NADH + 3-oxo-OPC8-CoA -> NAD + 3-hydroxy-OPC8-CoA  (cytoplasm)
   Genes: KLMA_70426

10065. 3-hydroxy-OPC8-CoA[c]+NAD[c]<=>3-oxo-OPC8-CoA[c]+H+[c]+NADH[c]
   NAD + 3-hydroxy-OPC8-CoA -> H+ + NADH + 3-oxo-OPC8-CoA  (cytoplasm)
   Genes: KLMA_30357

10066. 3-hydroxy-OPC8-CoA[c]+NAD[c]<=>3-oxo-OPC8-CoA[c]+H+[c]+NADH[c]
   H+ + NADH + 3-oxo-OPC8-CoA -> NAD + 3-hydroxy-OPC8-CoA  (cytoplasm)
   Genes: KLMA_30357

10067. 3-hydroxy-OPC6-CoA[c]<=>H2O[c]+trans-2-enoyl-OPC6-CoA[c]
   3-hydroxy-OPC6-CoA -> H2O + trans-2-enoyl-OPC6-CoA  (cytoplasm)
   Genes: KLMA_70426

10068. 3-hydroxy-OPC6-CoA[c]<=>H2O[c]+trans-2-enoyl-OPC6-CoA[c]
   H2O + trans-2-enoyl-OPC6-CoA -> 3-hydroxy-OPC6-CoA  (cytoplasm)
   Genes: KLMA_70426

10069. 3-hydroxy-OPC6-CoA[c]+NAD[c]<=>3-oxo-OPC6-CoA[c]+H+[c]+NADH[c]
   NAD + 3-hydroxy-OPC6-CoA -> H+ + NADH + 3-oxo-OPC6-CoA  (cytoplasm)
   Genes: KLMA_70426

10070. 3-hydroxy-OPC6-CoA[c]+NAD[c]<=>3-oxo-OPC6-CoA[c]+H+[c]+NADH[c]
   H+ + NADH + 3-oxo-OPC6-CoA -> NAD + 3-hydroxy-OPC6-CoA  (cytoplasm)
   Genes: KLMA_70426

10071. 3-hydroxy-OPC6-CoA[c]+NAD[c]<=>3-oxo-OPC6-CoA[c]+H+[c]+NADH[c]
   NAD + 3-hydroxy-OPC6-CoA -> H+ + NADH + 3-oxo-OPC6-CoA  (cytoplasm)
   Genes: KLMA_30357

10072. 3-hydroxy-OPC6-CoA[c]+NAD[c]<=>3-oxo-OPC6-CoA[c]+H+[c]+NADH[c]
   H+ + NADH + 3-oxo-OPC6-CoA -> NAD + 3-hydroxy-OPC6-CoA  (cytoplasm)
   Genes: KLMA_30357

10073. 3-hydroxy-OPC4-CoA[c]<=>H2O[c]+trans-2-enoyl-OPC4-CoA[c]
   3-hydroxy-OPC4-CoA -> H2O + trans-2-enoyl-OPC4-CoA  (cytoplasm)
   Genes: KLMA_70426

10074. 3-hydroxy-OPC4-CoA[c]<=>H2O[c]+trans-2-enoyl-OPC4-CoA[c]
   H2O + trans-2-enoyl-OPC4-CoA -> 3-hydroxy-OPC4-CoA  (cytoplasm)
   Genes: KLMA_70426

10075. 3-hydroxy-OPC4-CoA[c]+NAD[c]<=>3-oxo-OPC4-CoA[c]+H+[c]+NADH[c]
   NAD + 3-hydroxy-OPC4-CoA -> H+ + NADH + 3-oxo-OPC4-CoA  (cytoplasm)
   Genes: KLMA_70426

10076. 3-hydroxy-OPC4-CoA[c]+NAD[c]<=>3-oxo-OPC4-CoA[c]+H+[c]+NADH[c]
   H+ + NADH + 3-oxo-OPC4-CoA -> NAD + 3-hydroxy-OPC4-CoA  (cytoplasm)
   Genes: KLMA_70426

10077. 3-hydroxy-OPC4-CoA[c]+NAD[c]<=>3-oxo-OPC4-CoA[c]+H+[c]+NADH[c]
   NAD + 3-hydroxy-OPC4-CoA -> H+ + NADH + 3-oxo-OPC4-CoA  (cytoplasm)
   Genes: KLMA_30357

10078. 3-hydroxy-OPC4-CoA[c]+NAD[c]<=>3-oxo-OPC4-CoA[c]+H+[c]+NADH[c]
   H+ + NADH + 3-oxo-OPC4-CoA -> NAD + 3-hydroxy-OPC4-CoA  (cytoplasm)
   Genes: KLMA_30357

10079. (6Z,9Z,12Z,15Z,18Z,21Z)-tetracosahexaenoyl-CoA[m]+FAD[m]<=>(2E,6Z,9Z,12Z,15Z,18Z,21Z)-tetracosahepta-2,6,9,12,15,18,21-enoyl-CoA[m]+FADH2[m]
   H+ + FAD + (6Z,9Z,12Z,15Z,18Z,21Z)-tetracosahexaenoyl-CoA -> FADH2 + (2E,6Z,9Z,12Z,15Z,18Z,21Z)-tetracosahepta-2,6,9,12,15,18,21-enoyl-CoA  (mitochondrion)
   Genes: KLMA_20263

10080. (6Z,9Z,12Z,15Z,18Z,21Z)-tetracosahexaenoyl-CoA[m]+FAD[m]<=>(2E,6Z,9Z,12Z,15Z,18Z,21Z)-tetracosahepta-2,6,9,12,15,18,21-enoyl-CoA[m]+FADH2[m]
   FADH2 + (2E,6Z,9Z,12Z,15Z,18Z,21Z)-tetracosahepta-2,6,9,12,15,18,21-enoyl-CoA -> H+ + FAD + (6Z,9Z,12Z,15Z,18Z,21Z)-tetracosahexaenoyl-CoA  (mitochondrion)
   Genes: KLMA_20263

10081. (6Z,9Z,12Z,15Z,18Z)-tetracosapentaenoyl-CoA[m]+FAD[m]<=>(2E,6Z,9Z,12Z,15Z,18Z)-tetracosahexa-2,6,9,12,15,18-enoyl-CoA[m]+FADH2[m]
   H+ + FAD + (6Z,9Z,12Z,15Z,18Z)-tetracosapentaenoyl-CoA -> FADH2 + (2E,6Z,9Z,12Z,15Z,18Z)-tetracosahexa-2,6,9,12,15,18-enoyl-CoA  (mitochondrion)
   Genes: KLMA_20263

10082. (6Z,9Z,12Z,15Z,18Z)-tetracosapentaenoyl-CoA[m]+FAD[m]<=>(2E,6Z,9Z,12Z,15Z,18Z)-tetracosahexa-2,6,9,12,15,18-enoyl-CoA[m]+FADH2[m]
   FADH2 + (2E,6Z,9Z,12Z,15Z,18Z)-tetracosahexa-2,6,9,12,15,18-enoyl-CoA -> H+ + FAD + (6Z,9Z,12Z,15Z,18Z)-tetracosapentaenoyl-CoA  (mitochondrion)
   Genes: KLMA_20263

10083. Icosanoyl-CoA hydrolase
   H2O + eicosanoyl-CoA -> H+ + CoA + icosanoic acid  (mitochondrion)
   Genes: KLMA_60086

10084. Icosanoyl-CoA hydrolase
   H+ + CoA + icosanoic acid -> H2O + eicosanoyl-CoA  (mitochondrion)
   Genes: KLMA_60086

10085. (9Z,12Z,15Z)-octadecatrienoyl-CoA[m]+H2O[m]<=>(9Z,12Z,15Z)-octadecatrienoic acid[m]+coenzyme A[m]
   H2O + (9Z,12Z,15Z)-octadecatrienoyl-CoA -> H+ + CoA + (9Z,12Z,15Z)-octadecatrienoic acid  (mitochondrion)
   Genes: KLMA_60086

10086. (9Z,12Z,15Z)-octadecatrienoyl-CoA[m]+H2O[m]<=>(9Z,12Z,15Z)-octadecatrienoic acid[m]+coenzyme A[m]
   H+ + CoA + (9Z,12Z,15Z)-octadecatrienoic acid -> H2O + (9Z,12Z,15Z)-octadecatrienoyl-CoA  (mitochondrion)
   Genes: KLMA_60086

10087. (5Z,8Z,11Z,14Z,17Z)-icosapentaenoyl-CoA[m]+H2O[m]<=>(5Z,8Z,11Z,14Z,17Z)-icosapentaenoic acid[m]+coenzyme A[m]
   H2O + (5Z,8Z,11Z,14Z,17Z)-icosapentaenoyl-CoA -> H+ + CoA + (5Z,8Z,11Z,14Z,17Z)-icosapentaenoic acid  (mitochondrion)
   Genes: KLMA_60086

10088. (5Z,8Z,11Z,14Z,17Z)-icosapentaenoyl-CoA[m]+H2O[m]<=>(5Z,8Z,11Z,14Z,17Z)-icosapentaenoic acid[m]+coenzyme A[m]
   H+ + CoA + (5Z,8Z,11Z,14Z,17Z)-icosapentaenoic acid -> H2O + (5Z,8Z,11Z,14Z,17Z)-icosapentaenoyl-CoA  (mitochondrion)
   Genes: KLMA_60086

10089. (4Z,7Z,10Z,13Z,16Z,19Z)-docosahexaenoyl-CoA[m]+H2O[m]<=>(4Z,7Z,10Z,13Z,16Z,19Z)-docosahexaenoic acid[m]+coenzyme A[m]
   H2O + (4Z,7Z,10Z,13Z,16Z,19Z)-docosahexaenoyl-CoA -> H+ + CoA + (4Z,7Z,10Z,13Z,16Z,19Z)-docosahexaenoic acid  (mitochondrion)
   Genes: KLMA_60086

10090. (4Z,7Z,10Z,13Z,16Z,19Z)-docosahexaenoyl-CoA[m]+H2O[m]<=>(4Z,7Z,10Z,13Z,16Z,19Z)-docosahexaenoic acid[m]+coenzyme A[m]
   H+ + CoA + (4Z,7Z,10Z,13Z,16Z,19Z)-docosahexaenoic acid -> H2O + (4Z,7Z,10Z,13Z,16Z,19Z)-docosahexaenoyl-CoA  (mitochondrion)
   Genes: KLMA_60086

10091. gamma-linolenoyl-CoA[m]+H2O[m]<=>(6Z,9Z,12Z)-octadecatrienoic acid[m]+coenzyme A[m]
   H2O + gamma-linolenoyl-CoA -> H+ + CoA + (6Z,9Z,12Z)-octadecatrienoic acid  (mitochondrion)
   Genes: KLMA_60086

10092. gamma-linolenoyl-CoA[m]+H2O[m]<=>(6Z,9Z,12Z)-octadecatrienoic acid[m]+coenzyme A[m]
   H+ + CoA + (6Z,9Z,12Z)-octadecatrienoic acid -> H2O + gamma-linolenoyl-CoA  (mitochondrion)
   Genes: KLMA_60086

10093. 8,11,14-eicosatrienoyl-CoA[m]+H2O[m]<=>(8Z,11Z,14Z)-icosatrienoic acid[m]+coenzyme A[m]
   H2O + 8,11,14-eicosatrienoyl-CoA -> H+ + CoA + (8Z,11Z,14Z)-icosatrienoic acid  (mitochondrion)
   Genes: KLMA_60086

10094. 8,11,14-eicosatrienoyl-CoA[m]+H2O[m]<=>(8Z,11Z,14Z)-icosatrienoic acid[m]+coenzyme A[m]
   H+ + CoA + (8Z,11Z,14Z)-icosatrienoic acid -> H2O + 8,11,14-eicosatrienoyl-CoA  (mitochondrion)
   Genes: KLMA_60086

10095. arachidonyl-CoA[m]+H2O[m]<=>arachidonate[m]+coenzyme A[m]
   H2O + arachidonyl-CoA -> H+ + CoA + arachidonate  (mitochondrion)
   Genes: KLMA_60086

10096. arachidonyl-CoA[m]+H2O[m]<=>arachidonate[m]+coenzyme A[m]
   H+ + CoA + arachidonate -> H2O + arachidonyl-CoA  (mitochondrion)
   Genes: KLMA_60086

10097. (S)-ureidoglycolate amidohydrolase (decarboxylating)
   2 H+ + H2O + (-)-ureidoglycolate -> CO2 + 2 ammonium + glyoxylate  (cytoplasm)
   Genes: KLMA_10818

10098. Allantoate amidinohydrolase
   H2O + allantoate -> (-)-ureidoglycolate + urea  (cytoplasm)
   Genes: KLMA_40512

10099. Allantoin amidohydrolase
   H2O + allantoin -> H+ + allantoate  (cytoplasm)
   Genes: KLMA_10192

10100. Allantoin amidohydrolase
   H+ + allantoate -> H2O + allantoin  (cytoplasm)
   Genes: KLMA_10192

10101. D-Glycerate:NAD+ 2-oxidoreductase
   NAD + D-glycerate -> H+ + NADH + hydroxypyruvate  (mitochondrion)
   Genes: KLMA_10097

10102. D-Glycerate:NAD+ 2-oxidoreductase
   H+ + NADH + hydroxypyruvate -> NAD + D-glycerate  (mitochondrion)
   Genes: KLMA_10097

10103. 2-methylpropanoyl-CoA:(acceptor) 2,3-oxidoreductase
   NAD + 2-methylpropanoyl-CoA -> H+ + NADH + 2-methylprop-2-enoyl-CoA  (cytoplasm)
   Genes: KLMA_60029

10104. 2-methylpropanoyl-CoA:(acceptor) 2,3-oxidoreductase
   H+ + NADH + 2-methylprop-2-enoyl-CoA -> NAD + 2-methylpropanoyl-CoA  (cytoplasm)
   Genes: KLMA_60029

10105. (S)-3-Hydroxyisobutyryl-CoA hydro-lyase
   H2O + 2-methylprop-2-enoyl-CoA -> (S)-3-hydroxyisobutyryl-CoA  (cytoplasm)
   Genes: KLMA_70426

10106. (S)-3-Hydroxyisobutyryl-CoA hydro-lyase
   (S)-3-hydroxyisobutyryl-CoA -> H2O + 2-methylprop-2-enoyl-CoA  (cytoplasm)
   Genes: KLMA_70426

10107. (S)-2-methylbutanoyl-CoA:acceptor 2,3-oxidoreductase
   NAD + (S)-2-methylbutanoyl-CoA -> H+ + NADH + 2-methylbut-2-enoyl-CoA  (cytoplasm)
   Genes: KLMA_60029

10108. (S)-2-methylbutanoyl-CoA:acceptor 2,3-oxidoreductase
   H+ + NADH + 2-methylbut-2-enoyl-CoA -> NAD + (S)-2-methylbutanoyl-CoA  (cytoplasm)
   Genes: KLMA_60029

10109. (2S,3S)-3-Hydroxy-2-methylbutanoyl-CoA hydro-liase
   H2O + 2-methylbut-2-enoyl-CoA -> (2S,3S)-3-hydroxy-2-methylbutanoyl-CoA  (cytoplasm)
   Genes: KLMA_70426

10110. (2S,3S)-3-hydroxy-2-methylbutanoyl-CoA:NAD+ oxidoreductase
   NAD + (2S,3S)-3-hydroxy-2-methylbutanoyl-CoA -> H+ + NADH + 2-methylacetoacetyl-CoA  (cytoplasm)
   Genes: KLMA_70426

10111. (2S,3S)-3-hydroxy-2-methylbutanoyl-CoA:NAD+ oxidoreductase
   H+ + NADH + 2-methylacetoacetyl-CoA -> NAD + (2S,3S)-3-hydroxy-2-methylbutanoyl-CoA  (cytoplasm)
   Genes: KLMA_70426

10112. (2S,3S)-3-hydroxy-2-methylbutanoyl-CoA:NAD+ oxidoreductase
   NAD + (2S,3S)-3-hydroxy-2-methylbutanoyl-CoA -> H+ + NADH + 2-methylacetoacetyl-CoA  (cytoplasm)
   Genes: KLMA_30357

10113. (2S,3S)-3-hydroxy-2-methylbutanoyl-CoA:NAD+ oxidoreductase
   H+ + NADH + 2-methylacetoacetyl-CoA -> NAD + (2S,3S)-3-hydroxy-2-methylbutanoyl-CoA  (cytoplasm)
   Genes: KLMA_30357

10114. (2S,3S)-3-Hydroxy-2-methylbutanoyl-CoA hydro-liase
   (2S,3S)-3-hydroxy-2-methylbutanoyl-CoA -> H2O + 2-methylbut-2-enoyl-CoA  (cytoplasm)
   Genes: KLMA_70426

10115. 3-Methylbutanoyl-CoA:(acceptor) 2,3-oxidoreductase
   H+ + FAD + 3-methylbutanoyl-CoA -> FADH2 + 3-methylcrotonyl-CoA  (cytoplasm)
   Genes: KLMA_60029

10116. 3-Methylbutanoyl-CoA:(acceptor) 2,3-oxidoreductase
   FADH2 + 3-methylcrotonyl-CoA -> H+ + FAD + 3-methylbutanoyl-CoA  (cytoplasm)
   Genes: KLMA_60029

10117. 3-Hydroxyisopentyl-CoA hydro-lyase
   H2O + 3-methylcrotonyl-CoA -> 3-hydroxyisovaleryl-CoA  (cytoplasm)
   Genes: KLMA_70426

10118. 3-Hydroxyisopentyl-CoA hydro-lyase
   3-hydroxyisovaleryl-CoA -> H2O + 3-methylcrotonyl-CoA  (cytoplasm)
   Genes: KLMA_70426

10119. 3-Hydroxy-2-methylpropanoate:NAD+ oxidoreductase
   NAD + (S)-3-hydroxyisobutyrate -> H+ + NADH + (S)-methylmalonate semialdehyde  (cytoplasm)
   Genes: KLMA_70426

10120. 3-Hydroxy-2-methylpropanoate:NAD+ oxidoreductase
   H+ + NADH + (S)-methylmalonate semialdehyde -> NAD + (S)-3-hydroxyisobutyrate  (cytoplasm)
   Genes: KLMA_70426

10121. 3-Hydroxy-2-methylpropanoate:NAD+ oxidoreductase
   NAD + (S)-3-hydroxyisobutyrate -> H+ + NADH + (S)-methylmalonate semialdehyde  (cytoplasm)
   Genes: KLMA_30357

10122. 3-Hydroxy-2-methylpropanoate:NAD+ oxidoreductase
   H+ + NADH + (S)-methylmalonate semialdehyde -> NAD + (S)-3-hydroxyisobutyrate  (cytoplasm)
   Genes: KLMA_30357

10123. L-erythro-4-Hydroxyglutamate:NAD+ oxidoreductase
   H2O + NAD + L-4-hydroxyglutamic semialdehyde -> H+ + NADH + erythro-4-hydroxy-L-glutamic acid  (cytoplasm)
   Genes: KLMA_50513

10124. L-erythro-4-Hydroxyglutamate:NAD+ oxidoreductase
   H+ + NADH + erythro-4-hydroxy-L-glutamic acid -> H2O + NAD + L-4-hydroxyglutamic semialdehyde  (cytoplasm)
   Genes: KLMA_50513

10125. 3-Methylimidazole acetaldehyde:NAD+ oxidoreductase
   H2O + NAD + methylimidazole acetaldehyde -> H+ + NADH + methylimidazoleacetic acid  (cytoplasm)
   Genes: KLMA_20673

10126. 3-Methylimidazole acetaldehyde:NAD+ oxidoreductase
   H+ + NADH + methylimidazoleacetic acid -> H2O + NAD + methylimidazole acetaldehyde  (cytoplasm)
   Genes: KLMA_20673

10127. 3-Methylimidazole acetaldehyde:NAD+ oxidoreductase
   H2O + NAD + methylimidazole acetaldehyde -> H+ + NADH + methylimidazoleacetic acid  (cytoplasm)
   Genes: KLMA_50012

10128. 3-Methylimidazole acetaldehyde:NAD+ oxidoreductase
   H+ + NADH + methylimidazoleacetic acid -> H2O + NAD + methylimidazole acetaldehyde  (cytoplasm)
   Genes: KLMA_50012

10129. 3-Methylimidazole acetaldehyde:NAD+ oxidoreductase
   H2O + NAD + methylimidazole acetaldehyde -> H+ + NADH + methylimidazoleacetic acid  (cytoplasm)
   Genes: KLMA_40404

10130. 3-Methylimidazole acetaldehyde:NAD+ oxidoreductase
   H+ + NADH + methylimidazoleacetic acid -> H2O + NAD + methylimidazole acetaldehyde  (cytoplasm)
   Genes: KLMA_40404

10131. 3-Methylimidazole acetaldehyde:NAD+ oxidoreductase
   H2O + NAD + methylimidazole acetaldehyde -> H+ + NADH + methylimidazoleacetic acid  (cytoplasm)
   Genes: KLMA_10742

10132. 3-Methylimidazole acetaldehyde:NAD+ oxidoreductase
   H+ + NADH + methylimidazoleacetic acid -> H2O + NAD + methylimidazole acetaldehyde  (cytoplasm)
   Genes: KLMA_10742

10133. 3-Methylimidazole acetaldehyde:NAD+ oxidoreductase
   H2O + NAD + methylimidazole acetaldehyde -> H+ + NADH + methylimidazoleacetic acid  (cytoplasm)
   Genes: KLMA_20672

10134. 3-Methylimidazole acetaldehyde:NAD+ oxidoreductase
   H+ + NADH + methylimidazoleacetic acid -> H2O + NAD + methylimidazole acetaldehyde  (cytoplasm)
   Genes: KLMA_20672

10135. ATP:shikimate 3-phosphotransferase
   ATP + shikimate -> H+ + ADP + 3-phosphoshikimic acid  (cytoplasm)
   Genes: KLMA_40161

10136. 3-hydroxypropanoate[m]+coenzyme A[m]<=>3-hydroxypropionyl-CoA[m]+H2O[m]
   CoA + 3-hydroxypropanoate -> H2O + 3-hydroxypropionyl-CoA  (mitochondrion)
   Genes: KLMA_40110

10137. 3-hydroxypropanoate[m]+coenzyme A[m]<=>3-hydroxypropionyl-CoA[m]+H2O[m]
   H2O + 3-hydroxypropionyl-CoA -> CoA + 3-hydroxypropanoate  (mitochondrion)
   Genes: KLMA_40110

10138. G10614[m]+G10842[m]<=>G10620[m]+G10843[m]
   G10614 + G10842 -> G10620 + G10843  (mitochondrion)
   Genes: KLMA_80062

10139. G10614[m]+G10842[m]<=>G10620[m]+G10843[m]
   G10620 + G10843 -> G10614 + G10842  (mitochondrion)
   Genes: KLMA_80062

10140. G10614[m]+G10843[m]<=>G10620[m]+G11055[m]
   G10614 + G10843 -> G10620 + G11055  (mitochondrion)
   Genes: KLMA_80062

10141. G10614[m]+G10843[m]<=>G10620[m]+G11055[m]
   G10620 + G11055 -> G10614 + G10843  (mitochondrion)
   Genes: KLMA_80062

10142. G10614[r]+mannan[r]<=>G10620[r]+G10737[r]
   G10614[endoplasmic reticulum] + mannan[endoplasmic reticulum] -> G10620[endoplasmic reticulum] + G10737[endoplasmic reticulum]
   Genes: KLMA_10739

10143. G10614[r]+mannan[r]<=>G10620[r]+G10737[r]
   G10620[endoplasmic reticulum] + G10737[endoplasmic reticulum] -> G10614[endoplasmic reticulum] + mannan[endoplasmic reticulum]
   Genes: KLMA_10739

10144. G10614[r]+mannan[r]<=>G10620[r]+G10737[r]
   G10614[endoplasmic reticulum] + mannan[endoplasmic reticulum] -> G10620[endoplasmic reticulum] + G10737[endoplasmic reticulum]
   Genes: KLMA_10350

10145. G10614[r]+mannan[r]<=>G10620[r]+G10737[r]
   G10620[endoplasmic reticulum] + G10737[endoplasmic reticulum] -> G10614[endoplasmic reticulum] + mannan[endoplasmic reticulum]
   Genes: KLMA_10350

10146. G10614[r]+G10737[r]<=>G10620[r]+G10842[r]
   G10614[endoplasmic reticulum] + G10737[endoplasmic reticulum] -> G10620[endoplasmic reticulum] + G10842[endoplasmic reticulum]
   Genes: KLMA_10739

10147. G10614[r]+G10737[r]<=>G10620[r]+G10842[r]
   G10620[endoplasmic reticulum] + G10842[endoplasmic reticulum] -> G10614[endoplasmic reticulum] + G10737[endoplasmic reticulum]
   Genes: KLMA_10739

10148. G10614[r]+G10737[r]<=>G10620[r]+G10842[r]
   G10614[endoplasmic reticulum] + G10737[endoplasmic reticulum] -> G10620[endoplasmic reticulum] + G10842[endoplasmic reticulum]
   Genes: KLMA_10350

10149. G10614[r]+G10737[r]<=>G10620[r]+G10842[r]
   G10620[endoplasmic reticulum] + G10842[endoplasmic reticulum] -> G10614[endoplasmic reticulum] + G10737[endoplasmic reticulum]
   Genes: KLMA_10350

10150. 1-phosphatidyl-1D-myo-inositol[r]+G10610[r]<=>G00143[r]+G10619[r]
   1-phosphatidyl-1D-myo-inositol[endoplasmic reticulum] + G10610[endoplasmic reticulum] -> G00143[endoplasmic reticulum] + G10619[endoplasmic reticulum]
   Genes: KLMA_10762

10151. 1-phosphatidyl-1D-myo-inositol[r]+G10610[r]<=>G00143[r]+G10619[r]
   G00143[endoplasmic reticulum] + G10619[endoplasmic reticulum] -> 1-phosphatidyl-1D-myo-inositol[endoplasmic reticulum] + G10610[endoplasmic reticulum]
   Genes: KLMA_10762

10152. 1-phosphatidyl-1D-myo-inositol[r]+G10610[r]<=>G00143[r]+G10619[r]
   1-phosphatidyl-1D-myo-inositol[endoplasmic reticulum] + G10610[endoplasmic reticulum] -> G00143[endoplasmic reticulum] + G10619[endoplasmic reticulum]
   Genes: KLMA_30461

10153. 1-phosphatidyl-1D-myo-inositol[r]+G10610[r]<=>G00143[r]+G10619[r]
   G00143[endoplasmic reticulum] + G10619[endoplasmic reticulum] -> 1-phosphatidyl-1D-myo-inositol[endoplasmic reticulum] + G10610[endoplasmic reticulum]
   Genes: KLMA_30461

10154. 3-hydroxyglutaryl-[acp] methyl ester[c]<=>enoylglutaryl-[acp] methyl ester[c]+H2O[c]
   3-hydroxyglutaryl-[acp] methyl ester -> H2O + enoylglutaryl-[acp] methyl ester  (cytoplasm)
   Genes: KLMA_40526

10155. 3-hydroxyglutaryl-[acp] methyl ester[c]<=>enoylglutaryl-[acp] methyl ester[c]+H2O[c]
   H2O + enoylglutaryl-[acp] methyl ester -> 3-hydroxyglutaryl-[acp] methyl ester  (cytoplasm)
   Genes: KLMA_40526

10156. 3-hydroxypimeloyl-[acp] methyl ester[c]<=>enoylpimeloyl-[acp] methyl ester[c]+H2O[c]
   3-hydroxypimeloyl-[acp] methyl ester -> H2O + enoylpimeloyl-[acp] methyl ester  (cytoplasm)
   Genes: KLMA_40526

10157. 3-hydroxypimeloyl-[acp] methyl ester[c]<=>enoylpimeloyl-[acp] methyl ester[c]+H2O[c]
   H2O + enoylpimeloyl-[acp] methyl ester -> 3-hydroxypimeloyl-[acp] methyl ester  (cytoplasm)
   Genes: KLMA_40526

10158. apoprotein[c]+lipoyl-AMP[c]<=>AMP[c]+protein N6-(lipoyl)lysine[c]
   apoprotein + lipoyl-AMP -> H+ + AMP + protein N6-(lipoyl)lysine  (cytoplasm)
   Genes: KLMA_50095

10159. apoprotein[c]+lipoyl-AMP[c]<=>AMP[c]+protein N6-(lipoyl)lysine[c]
   H+ + AMP + protein N6-(lipoyl)lysine -> apoprotein + lipoyl-AMP  (cytoplasm)
   Genes: KLMA_50095

10160. retinol:NAD+ oxidoreductase
   NAD + retinol -> H+ + NADH + retinal  (cytoplasm)
   Genes: KLMA_40102

10161. retinol:NAD+ oxidoreductase
   H+ + NADH + retinal -> NAD + retinol  (cytoplasm)
   Genes: KLMA_40102

10162. retinol:NAD+ oxidoreductase
   NAD + retinol -> H+ + NADH + retinal  (cytoplasm)
   Genes: KLMA_40220

10163. retinol:NAD+ oxidoreductase
   H+ + NADH + retinal -> NAD + retinol  (cytoplasm)
   Genes: KLMA_40220

10164. retinol:NAD+ oxidoreductase
   NAD + retinol -> H+ + NADH + retinal  (cytoplasm)
   Genes: KLMA_80306

10165. retinol:NAD+ oxidoreductase
   H+ + NADH + retinal -> NAD + retinol  (cytoplasm)
   Genes: KLMA_80306

10166. retinol:NAD+ oxidoreductase
   NAD + retinol -> H+ + NADH + retinal  (cytoplasm)
   Genes: KLMA_20158

10167. retinol:NAD+ oxidoreductase
   H+ + NADH + retinal -> NAD + retinol  (cytoplasm)
   Genes: KLMA_20158

10168. retinol:NAD+ oxidoreductase
   NAD + retinol -> H+ + NADH + retinal  (cytoplasm)
   Genes: KLMA_20005

10169. retinol:NAD+ oxidoreductase
   H+ + NADH + retinal -> NAD + retinol  (cytoplasm)
   Genes: KLMA_20005

10170. retinol:NAD+ oxidoreductase
   NAD + retinol -> H+ + NADH + retinal  (cytoplasm)
   Genes: KLMA_50315

10171. retinol:NAD+ oxidoreductase
   H+ + NADH + retinal -> NAD + retinol  (cytoplasm)
   Genes: KLMA_50315

10172. retinol:NAD+ oxidoreductase
   NAD + retinol -> H+ + NADH + retinal  (cytoplasm)
   Genes: KLMA_40624

10173. retinol:NAD+ oxidoreductase
   H+ + NADH + retinal -> NAD + retinol  (cytoplasm)
   Genes: KLMA_40624

10174. H+[m]+menaquinone[m]+NADH[m]<=>menaquinol[m]+NAD[m]
   H+ + NADH + menaquinone -> NAD + menaquinol  (mitochondrion)
   Genes: KLMA_10429

10175. H+[m]+menaquinone[m]+NADH[m]<=>menaquinol[m]+NAD[m]
   NAD + menaquinol -> H+ + NADH + menaquinone  (mitochondrion)
   Genes: KLMA_10429

10176. H+[m]+menaquinone[m]+NADH[m]<=>menaquinol[m]+NAD[m]
   H+ + NADH + menaquinone -> NAD + menaquinol  (mitochondrion)
   Genes: KLMA_10695

10177. H+[m]+menaquinone[m]+NADH[m]<=>menaquinol[m]+NAD[m]
   NAD + menaquinol -> H+ + NADH + menaquinone  (mitochondrion)
   Genes: KLMA_10695

10178. H+[m]+menaquinone[m]+NADH[m]<=>menaquinol[m]+NAD[m]
   H+ + NADH + menaquinone -> NAD + menaquinol  (mitochondrion)
   Genes: KLMA_10279

10179. H+[m]+menaquinone[m]+NADH[m]<=>menaquinol[m]+NAD[m]
   NAD + menaquinol -> H+ + NADH + menaquinone  (mitochondrion)
   Genes: KLMA_10279

10180. H+[m]+NADH[m]+phylloquinone[m]<=>NAD[m]+phylloquinol[m]
   H+ + NADH + phylloquinone -> NAD + phylloquinol  (mitochondrion)
   Genes: KLMA_10429

10181. H+[m]+NADH[m]+phylloquinone[m]<=>NAD[m]+phylloquinol[m]
   NAD + phylloquinol -> H+ + NADH + phylloquinone  (mitochondrion)
   Genes: KLMA_10429

10182. H+[m]+NADH[m]+phylloquinone[m]<=>NAD[m]+phylloquinol[m]
   H+ + NADH + phylloquinone -> NAD + phylloquinol  (mitochondrion)
   Genes: KLMA_10695

10183. H+[m]+NADH[m]+phylloquinone[m]<=>NAD[m]+phylloquinol[m]
   NAD + phylloquinol -> H+ + NADH + phylloquinone  (mitochondrion)
   Genes: KLMA_10695

10184. H+[m]+NADH[m]+phylloquinone[m]<=>NAD[m]+phylloquinol[m]
   H+ + NADH + phylloquinone -> NAD + phylloquinol  (mitochondrion)
   Genes: KLMA_10279

10185. H+[m]+NADH[m]+phylloquinone[m]<=>NAD[m]+phylloquinol[m]
   NAD + phylloquinol -> H+ + NADH + phylloquinone  (mitochondrion)
   Genes: KLMA_10279

10186. delta2-isopentenyl-diphosphate:tRNA isopentenyltransferase
   diphosphate + tRNA containing 6-isopentenyladenosine -> prenyl diphosphate + tRNA  (mitochondrion)
   Genes: KLMA_40426

10187. delta2-isopentenyl-diphosphate:tRNA isopentenyltransferase
   prenyl diphosphate + tRNA -> diphosphate + tRNA containing 6-isopentenyladenosine  (mitochondrion)
   Genes: KLMA_40426

10188. cis-2-methyl-5-isopropylhexa-2,5-dienoyl-CoA[c]+H2O[c]<=>3-hydroxy-2,6-dimethyl-5-methylene-heptanoyl-CoA[c]
   H2O + cis-2-methyl-5-isopropylhexa-2,5-dienoyl-CoA -> 3-hydroxy-2,6-dimethyl-5-methylene-heptanoyl-CoA  (cytoplasm)
   Genes: KLMA_70426

10189. cis-2-methyl-5-isopropylhexa-2,5-dienoyl-CoA[c]+H2O[c]<=>3-hydroxy-2,6-dimethyl-5-methylene-heptanoyl-CoA[c]
   3-hydroxy-2,6-dimethyl-5-methylene-heptanoyl-CoA -> H2O + cis-2-methyl-5-isopropylhexa-2,5-dienoyl-CoA  (cytoplasm)
   Genes: KLMA_70426

10190. H2O[c]+trans-2-methyl-5-isopropylhexa-2,5-dienoyl-CoA[c]<=>3-hydroxy-2,6-dimethyl-5-methylene-heptanoyl-CoA[c]
   3-hydroxy-2,6-dimethyl-5-methylene-heptanoyl-CoA -> H2O + trans-2-methyl-5-isopropylhexa-2,5-dienoyl-CoA  (cytoplasm)
   Genes: KLMA_70426

10191. H2O[c]+trans-2-methyl-5-isopropylhexa-2,5-dienoyl-CoA[c]<=>3-hydroxy-2,6-dimethyl-5-methylene-heptanoyl-CoA[c]
   H2O + trans-2-methyl-5-isopropylhexa-2,5-dienoyl-CoA -> 3-hydroxy-2,6-dimethyl-5-methylene-heptanoyl-CoA  (cytoplasm)
   Genes: KLMA_70426

10192. 3-hydroxy-5-methylhex-4-enoyl-CoA hydro-lyase
   H2O + (2E)-5-methylhexa-2,4-dienoyl-CoA -> 3-hydroxy-5-methylhex-4-enoyl-CoA  (cytoplasm)
   Genes: KLMA_70426

10193. 3-hydroxy-5-methylhex-4-enoyl-CoA hydro-lyase
   3-hydroxy-5-methylhex-4-enoyl-CoA -> H2O + (2E)-5-methylhexa-2,4-dienoyl-CoA  (cytoplasm)
   Genes: KLMA_70426

10194. 3-hydroxy-5-methylhex-4-enoyl-CoA:NAD+ oxidoreductase
   NAD + 3-hydroxy-5-methylhex-4-enoyl-CoA -> H+ + NADH + 5-methyl-3-oxo-4-hexenoyl-CoA  (cytoplasm)
   Genes: KLMA_70426

10195. 3-hydroxy-5-methylhex-4-enoyl-CoA:NAD+ oxidoreductase
   H+ + NADH + 5-methyl-3-oxo-4-hexenoyl-CoA -> NAD + 3-hydroxy-5-methylhex-4-enoyl-CoA  (cytoplasm)
   Genes: KLMA_70426

10196. 3-hydroxy-5-methylhex-4-enoyl-CoA:NAD+ oxidoreductase
   NAD + 3-hydroxy-5-methylhex-4-enoyl-CoA -> H+ + NADH + 5-methyl-3-oxo-4-hexenoyl-CoA  (cytoplasm)
   Genes: KLMA_30357

10197. 3-hydroxy-5-methylhex-4-enoyl-CoA:NAD+ oxidoreductase
   H+ + NADH + 5-methyl-3-oxo-4-hexenoyl-CoA -> NAD + 3-hydroxy-5-methylhex-4-enoyl-CoA  (cytoplasm)
   Genes: KLMA_30357

10198. Acylamide aminohydrolase
   H+ + H2O + benzamide -> ammonium + benzoate  (cytoplasm)
   Genes: KLMA_50328

10199. Acylamide aminohydrolase
   ammonium + benzoate -> H+ + H2O + benzamide  (cytoplasm)
   Genes: KLMA_50328

10200. Acylamide aminohydrolase
   H+ + H2O + benzamide -> ammonium + benzoate  (cytoplasm)
   Genes: KLMA_20827

10201. Acylamide aminohydrolase
   ammonium + benzoate -> H+ + H2O + benzamide  (cytoplasm)
   Genes: KLMA_20827

10202. Acylamide aminohydrolase
   H+ + H2O + benzamide -> ammonium + benzoate  (cytoplasm)
   Genes: KLMA_20834

10203. Acylamide aminohydrolase
   ammonium + benzoate -> H+ + H2O + benzamide  (cytoplasm)
   Genes: KLMA_20834

10204. Acylamide aminohydrolase
   H+ + H2O + benzamide -> ammonium + benzoate  (cytoplasm)
   Genes: KLMA_80318

10205. Acylamide aminohydrolase
   ammonium + benzoate -> H+ + H2O + benzamide  (cytoplasm)
   Genes: KLMA_80318

10206. 4-fluoromuconolactone lactonohydrolase
   H2O + 4-fluoromuconolactone -> 2-maleylacetate + hydrofluoric acid  (cytoplasm)
   Genes: KLMA_20377

10207. 4-fluoromuconolactone lactonohydrolase
   2-maleylacetate + hydrofluoric acid -> H2O + 4-fluoromuconolactone  (cytoplasm)
   Genes: KLMA_20377

10208. 5-fluoromuconolactone lactonohydrolase
   2-maleylacetate + hydrofluoric acid -> H2O + 5-fluoromuconolactone  (cytoplasm)
   Genes: KLMA_20377

10209. 5-fluoromuconolactone lactonohydrolase
   H2O + 5-fluoromuconolactone -> 2-maleylacetate + hydrofluoric acid  (cytoplasm)
   Genes: KLMA_20377

10210. 4-Carboxymethylenebut-2-en-4-olide lactonohydrolase
   2-maleylacetate -> H2O + cis-4-carboxymethylenebut-2-en-4-olide  (cytoplasm)
   Genes: KLMA_20377

10211. 4-Carboxymethylenebut-2-en-4-olide lactonohydrolase
   H2O + cis-4-carboxymethylenebut-2-en-4-olide -> 2-maleylacetate  (cytoplasm)
   Genes: KLMA_20377

10212. 4-carboxymethylenebut-2-en-4-olide lactonohydrolase
   2-maleylacetate -> H2O + trans-4-carboxymethylenebut-2-en-4-olide  (cytoplasm)
   Genes: KLMA_20377

10213. 4-carboxymethylenebut-2-en-4-olide lactonohydrolase
   H2O + trans-4-carboxymethylenebut-2-en-4-olide -> 2-maleylacetate  (cytoplasm)
   Genes: KLMA_20377

10214. (3S)-3-Hydroxyacyl-CoA:NAD+ oxidoreductase
   NAD + (hydroxymethylphenyl)succinyl-CoA -> H+ + NADH + benzoylsuccinyl-CoA  (cytoplasm)
   Genes: KLMA_70426

10215. (3S)-3-Hydroxyacyl-CoA:NAD+ oxidoreductase
   H+ + NADH + benzoylsuccinyl-CoA -> NAD + (hydroxymethylphenyl)succinyl-CoA  (cytoplasm)
   Genes: KLMA_70426

10216. (3S)-3-Hydroxyacyl-CoA:NAD+ oxidoreductase
   NAD + (hydroxymethylphenyl)succinyl-CoA -> H+ + NADH + benzoylsuccinyl-CoA  (cytoplasm)
   Genes: KLMA_30357

10217. (3S)-3-Hydroxyacyl-CoA:NAD+ oxidoreductase
   H+ + NADH + benzoylsuccinyl-CoA -> NAD + (hydroxymethylphenyl)succinyl-CoA  (cytoplasm)
   Genes: KLMA_30357

10218. acrylic acid[c]+ammonium[c]<=>acrylamide[c]+H2O[c]+H+[c]
   ammonium + acrylic acid -> H+ + H2O + acrylamide  (cytoplasm)
   Genes: KLMA_50328

10219. acrylic acid[c]+ammonium[c]<=>acrylamide[c]+H2O[c]+H+[c]
   H+ + H2O + acrylamide -> ammonium + acrylic acid  (cytoplasm)
   Genes: KLMA_50328

10220. acrylic acid[c]+ammonium[c]<=>acrylamide[c]+H2O[c]+H+[c]
   ammonium + acrylic acid -> H+ + H2O + acrylamide  (cytoplasm)
   Genes: KLMA_20827

10221. acrylic acid[c]+ammonium[c]<=>acrylamide[c]+H2O[c]+H+[c]
   H+ + H2O + acrylamide -> ammonium + acrylic acid  (cytoplasm)
   Genes: KLMA_20827

10222. acrylic acid[c]+ammonium[c]<=>acrylamide[c]+H2O[c]+H+[c]
   ammonium + acrylic acid -> H+ + H2O + acrylamide  (cytoplasm)
   Genes: KLMA_20834

10223. acrylic acid[c]+ammonium[c]<=>acrylamide[c]+H2O[c]+H+[c]
   H+ + H2O + acrylamide -> ammonium + acrylic acid  (cytoplasm)
   Genes: KLMA_20834

10224. acrylic acid[c]+ammonium[c]<=>acrylamide[c]+H2O[c]+H+[c]
   ammonium + acrylic acid -> H+ + H2O + acrylamide  (cytoplasm)
   Genes: KLMA_80318

10225. acrylic acid[c]+ammonium[c]<=>acrylamide[c]+H2O[c]+H+[c]
   H+ + H2O + acrylamide -> ammonium + acrylic acid  (cytoplasm)
   Genes: KLMA_80318